Model Exported from COBRA Toolbox (emilpaulitz/PCM): exchange
Organism: an organism or community that the file does not name
26 reactions.

- <-> alpha-Ketoglutarate, 2-Oxoglutarate [cytosol] + 5 constraint for import of oxaloacetate wrt carbon balance [chloroplast]. C00026[c]_EX, no gene assigned.
- Pyruvate [cytosol] + 3 constraint for import of oxaloacetate wrt carbon balance [chloroplast] ->. C00022[c]_EX, no gene assigned.
Boundary reactions, cytosol, leaves the system: Selenohomocysteine; Adenosine 5-triphosphate; Adenosine 5-diphosphate; Glucose; Oxaloacetate; Phosphoenolpyruvate; Dihydroxyacetone phosphate; Glyceraldehyde 3-phosphate; Malate; 3-Phosphoglycerate; D-Ribulose 5-phosphate; Maltose; D-Xylulose 5-phosphate; D-Erythrose 4-phosphate; gamma-L-Glutamyl-L-cysteine.
Boundary reactions, cytosol, both ways: 5,6,7,8-Tetrahydrofolate; Glycolate; D-glycerate; Ammonia; Orthophosphate; Selenate.
Boundary reactions, chloroplast, leaves the system: D-Alanine; Hydrogen cyanide; Pseudouridine.